Path2Models BMID000000140793: Phenylalanine metabolism
Organism: Methylibium petroleiphilum (strain PM1)
29 reactions and 73 genes.
The model assigns no subsystems; reactions are grouped by the KEGG pathway of their KEGG reaction, so a group may be only a fragment of its pathway. Arrows are two-way because the pipeline did not curate directions.

1. R02601 (MNXR3976_i), EC 4.2.1.-, 4.2.1.80
   H2O + 2-Hydroxy-2,4-pentadienoate <=> 4-hydroxy-2-oxopentanoate  (intracellular)
   Genes: Mpe_A2273 or Mpe_A3325 or MetaCyc_GHBE_2303_MONOMER or MetaCyc_GHBE_3363_MONOMER

2. 4-hydroxy-2-oxopentanoate pyruvate-lyase (acetaldehyde-forming) (MNXR2997_i), EC 4.1.3.39
   pyruvate + acetaldehyde <=> 4-hydroxy-2-oxopentanoate  (intracellular)
   Genes: Mpe_A2266 or Mpe_A3321 or MetaCyc_GHBE_2296_MONOMER or MetaCyc_GHBE_3359_MONOMER

3. L-Phenylalanine:2-oxoglutarate aminotransferase (MNXR32168_i), EC 2.6.1.1, 2.6.1.24, 2.6.1.42, 2.6.1.5, 2.6.1.57, 2.6.1.58, 2.6.1.60, 2.6.1.7, 2.6.1.9
   2-oxoglutarate + L-phenylalanine <=> keto-phenylpyruvate + L-glutamate  (intracellular)
   Genes: Mpe_A2293 or Mpe_A3682 or Mpe_A0832 or Mpe_B0517 or MetaCyc_GHBE_1417_MONOMER or MetaCyc_GHBE_2323_MONOMER or MetaCyc_GHBE_3727_MONOMER

4. Phenylpyruvate:oxygen oxidoreductase (hydroxylating,decarboxylating) (MNXR4405_i), EC 1.13.11.27
   CO(2) + (2-hydroxyphenyl)acetate <=> keto-phenylpyruvate + dioxygen  (intracellular)
   Genes: Mpe_A0346 or MetaCyc_GHBE_352_MONOMER

5. trans-cinnamate,NADH:oxygen oxidoreductase (2,3-hydroxylating) (MNXR1169_i), EC 1.14.12.19
   H(+) + NADH(2-) + dioxygen + (2E)-3-phenylprop-2-enoate <=> (2E)-3-(cis-5,6-dihydroxycyclohexa-1,3-dien-1-yl)prop-2-enoate + NAD(+)  (intracellular)
   Genes: Mpe_A0951 or Mpe_B0597

6. 3-phenylpropanoate,NADH:oxygen oxidoreductase (2,3-hydroxylating) (MNXR4410_i), EC 1.14.12.19
   H(+) + NADH(2-) + 3-phenylpropionate + dioxygen <=> 3-(cis-5,6-dihydroxycyclohexa-1,3-dienyl)propanoate + NAD(+)  (intracellular)
   Genes: Mpe_A0951 or Mpe_B0597

7. (S)-3-hydroxyacyl-CoA:NAD+ oxidoreductase (MNXR60328_i), EC 1.1.1.157, 1.1.1.35
   H(+) + NADH(2-) + 3-oxoadipyl-CoA(5-) <=> 3-hydroxyadipyl-CoA + NAD(+)  (intracellular)
   Genes: Mpe_A0880 or Mpe_A0900 or Mpe_B0547 or MetaCyc_GHBE_4446_MONOMER or MetaCyc_GHBE_423_MONOMER or MetaCyc_GHBE_889_MONOMER or MetaCyc_GHBE_909_MONOMER or MetaCyc_GHBE_1797_MONOMER or MetaCyc_GHBE_2521_MONOMER

8. (3S)-3-hydroxyacyl-CoA hydro-lyase (MNXR60329_i), EC 4.2.1.17
   H2O + 2,3-didehydroadipoyl-CoA <=> 3-hydroxyadipyl-CoA  (intracellular)
   Genes: Mpe_A0597

9. acetaldehyde:NAD+ oxidoreductase (CoA-acetylating) (MNXR353_i), EC 1.2.1.10
   H(+) + NADH(2-) + acetyl-CoA(4-) <=> CoA + acetaldehyde + NAD(+)  (intracellular)
   Genes: Mpe_A2267 or Mpe_A3322 or MetaCyc_GHBE_4399_MONOMER or MetaCyc_GHBE_2297_MONOMER or MetaCyc_GHBE_3360_MONOMER

10. L-phenylalanine:NAD+ oxidoreductase (deaminating) (MNXR7121_i), EC 1.4.1.20, 1.4.1.9
   H2O + NAD(+) + L-phenylalanine <=> H(+) + NADH(2-) + NH4(+) + keto-phenylpyruvate  (intracellular)
   Genes: Mpe_A0832 or Mpe_A2293 or Mpe_A3682 or Mpe_B0517

11. Phenylethylalcohol:NAD+ oxidoreductase (MNXR15084_i), EC 1.1.1.1, 1.1.1.90
   H(+) + NADH(2-) + phenylacetaldehyde <=> 2-phenylethanol + NAD(+)  (intracellular)
   Genes: MetaCyc_GHBE_369_MONOMER or MetaCyc_GHBE_763_MONOMER or MetaCyc_GHBE_886_MONOMER or MetaCyc_GHBE_910_MONOMER or MetaCyc_GHBE_914_MONOMER or MetaCyc_GHBE_1618_MONOMER or MetaCyc_GHBE_3705_MONOMER or MetaCyc_GHBE_945_MONOMER or MetaCyc_GHBE_2090_MONOMER

12. D-phenylalanine:acceptor oxidoreductase (deaminating) (MNXR59246_i), EC 1.4.99.1
   H2O + D-phenylalanine zwitterion + an oxidized electron acceptor <=> NH4(+) + keto-phenylpyruvate + AH2  (intracellular)
   Genes: Mpe_A1981 or Mpe_A3520

13. 2-phenylacetamide amidohydrolase (MNXR706_i), EC 3.5.1.4
   H(+) + H2O + 2-phenylacetamide <=> H(+) + NH4(+) + phenylacetate  (intracellular)
   Genes: Mpe_A0772 or Mpe_A0982 or Mpe_A1980 or Mpe_A3614

14. L-Phenylalanine:oxygen oxidoreductase (deaminating) (MNXR10200_i), EC 1.4.3.2
   H2O + dioxygen + L-phenylalanine <=> NH4(+) + keto-phenylpyruvate + hydrogen peroxide  (intracellular)
   Genes: Mpe_A0832 or Mpe_A2293 or Mpe_A3682 or Mpe_B0517

15. Phenethylamine:oxygen oxidoreductase (deaminating) (MNXR4149_i), EC 1.4.3.21, 1.4.3.22, 1.4.3.4, 1.4.3.6
   H2O + dioxygen + phenylethylamine <=> NH4(+) + hydrogen peroxide + phenylacetaldehyde  (intracellular)

16. D-Phenylalanine:2-oxoglutarate aminotransferase (MNXR14849_i), EC 2.6.1.21
   2-oxoglutarate + D-phenylalanine zwitterion <=> keto-phenylpyruvate + D-glutamate  (intracellular)
   Genes: Mpe_A0312

17. L-phenylalanine:pyruvate aminotransferase (MNXR8072_i), EC 2.6.1.58
   pyruvate + L-phenylalanine <=> keto-phenylpyruvate + L-alanine zwitterion  (intracellular)
   Genes: Mpe_A0832 or Mpe_A2293 or Mpe_A3682 or Mpe_B0517

18. Phenylacetate:CoA ligase (MNXR4073_i), EC 6.2.1.-, 6.2.1.30
   diphosphate(3-) + AMP + phenylacetyl-CoA(4-) <=> CoA + ATP + phenylacetate  (intracellular)
   Genes: Mpe_A0986 or Mpe_B0539 or Mpe_B0563 or MetaCyc_GHBE_4438_MONOMER or MetaCyc_GHBE_4462_MONOMER or MetaCyc_GHBE_995_MONOMER

19. R09840 (MNXR19042_i), EC 3.1.2.-
   H2O + phenylacetyl-CoA(4-) <=> H(+) + CoA + phenylacetate  (intracellular)
   Genes: Mpe_A0985

20. L-Phenylalanine,tetrahydrobiopterin:oxygen oxidoreductase (4-hydroxylating) (MNXR4243_i), EC 1.14.16.1
   5,6,7,8-tetrahydrobiopterin + dioxygen + L-phenylalanine <=> H2O + D-erythro-7,8-dihydrobiopterin + L-tyrosine zwitterion  (intracellular)
   Genes: Mpe_A0347

21. L-Phenylalanine:oxygen 2-oxidoreductase (decarboxylating) (MNXR59176_i), EC 1.11.1.21, 1.11.1.7
   dioxygen + L-phenylalanine <=> CO(2) + 2-phenylacetamide  (intracellular)
   Genes: Mpe_A3740

22. L-phenylalanine carboxy-lyase (phenylethylamine-forming) (MNXR4257_i), EC 4.1.1.28, 4.1.1.53
   H(+) + L-phenylalanine <=> CO(2) + phenylethylamine  (intracellular)
   Genes: MetaCyc_GHBE_3377_MONOMER

23. phenylacetyl-CoA:oxygen oxidoreductase (1,2-epoxidizing) (MNXR19040_i), EC 1.14.13.149
   H2O + 2-(1,2-epoxy-1,2-dihydrophenyl)acetyl-CoA + NADP(+) <=> H(+) + dioxygen + phenylacetyl-CoA(4-) + NADPH  (intracellular)
   Genes: Mpe_A0987 or Mpe_A0988 or Mpe_A0989 or Mpe_A0990 or Mpe_A0991 or MetaCyc_GHBE_996_MONOMER

24. N-Benzoylglycine amidohydrolase (MNXR3787_i), EC 3.5.1.32
   benzoate + glycine <=> N-benzoylglycine + H2O  (intracellular)
   Genes: Mpe_A3092 or MetaCyc_GHBE_3129_MONOMER

25. 2-(1,2-epoxy-1,2-dihydrophenyl)acetyl-CoA isomerase (MNXR19039_i), EC 5.3.3.18
   oxepin-CoA <=> 2-(1,2-epoxy-1,2-dihydrophenyl)acetyl-CoA  (intracellular)
   Genes: Mpe_A0893 or Mpe_A0984 or MetaCyc_GHBE_993_MONOMER

26. Succinyl-CoA:acetyl-CoA C-acyltransferase (MNXR209_i), EC 2.3.1.-, 2.3.1.16, 2.3.1.174
   CoA + 3-oxoadipyl-CoA(5-) <=> acetyl-CoA(4-) + succinyl-CoA(5-)  (intracellular)
   Genes: Mpe_A0416 or Mpe_A0879

27. R09839 (MNXR61240_i)
   CoA + 3-oxo-5,6-dehydrosuberyl-CoA <=> acetyl-CoA(4-) + 2,3-didehydroadipoyl-CoA  (intracellular)
   Genes: Mpe_A0893 or Mpe_A0984

28. 2-oxepin-2(3H)-ylideneacetyl-CoA hydrolyase (MNXR61239_i), EC 3.7.1.16
   H2O + oxepin-CoA <=> 3-oxo-5,6-dehydrosuberyl-CoA semialdehyde  (intracellular)

29. 3-oxo-5,6-dehydrosuberyl-CoA semialdehyde:NADP+ oxidoreductase (MNXR61234_i), EC 1.17.1.7
   H2O + 3-oxo-5,6-dehydrosuberyl-CoA semialdehyde + NADP(+) <=> 2 H(+) + 3-oxo-5,6-dehydrosuberyl-CoA + NADPH  (intracellular)